I2R16 (sirno/misosoup): Cysteine Metabolism
Organism: an organism or community that the file does not name
14 reactions and 31 genes.
The model file names no subsystems; reactions are grouped by the subsystem or pathway that their identifiers have in BiGG, VMH, KEGG or MetaCyc, so a group may be only a fragment of its pathway.

1. Alanyl aminopeptidase (cys-gly), EC 3.4.13.18
   Cys-Gly + H2O => L-Cysteine + Glycine  (cytosol)
   Genes: SEED_fig_6666666_304747_peg_2507 or SEED_fig_6666666_304747_peg_2862 or SEED_fig_6666666_304747_peg_2943 or SEED_fig_6666666_304747_peg_3474 or SEED_fig_6666666_304747_peg_3710

2. Cysteine synthase  Thiosulfate, EC 2.5.1.47, 2.5.1.49, 4.2.99.8
   O-Acetyl-L-serine + Reduced thioredoxin + Thiosulfate <=> Acetate + L-Cysteine + H+ + Sulfite + Oxidized thioredoxin  (cytosol)

3. Cysteine Desulfhydrase, EC 4.4.1.8
   L-Cysteine + H2O => Hydrogen sulfide + Ammonium + Pyruvate  (cytosol)
   Genes: SEED_fig_6666666_304747_peg_2578 or SEED_fig_6666666_304747_peg_452

4. Cysteine synthase, EC 2.5.1.65
   O-Acetyl-L-serine + Hydrogen sulfide => Acetate + L-Cysteine + H+  (cytosol)
   Genes: SEED_fig_6666666_304747_peg_1089 or SEED_fig_6666666_304747_peg_898

5. Cysteine desulfurase
   L-Cysteine => L-Alanine + Sulfur  (cytosol)
   Genes: SEED_fig_6666666_304747_peg_3474

6. Sulfite reductase  NADPH2, EC 1.8.1.2
   5 H+ + 3 NADPH + Sulfite => 3 H2O + Hydrogen sulfide + 3 NADP+  (cytosol)
   Genes: SEED_fig_6666666_304747_peg_1852 or (SEED_fig_6666666_304747_peg_2821 and SEED_fig_6666666_304747_peg_2822)

7. Sulfate adenyltransferase, EC 2.7.7.4
   ATP + GTP + H2O + Sulfate => Adenosine 5'-phosphosulfate + GDP + Phosphate + Diphosphate  (cytosol)
   Genes: SEED_fig_6666666_304747_peg_239 or SEED_fig_6666666_304747_peg_2721 or (SEED_fig_6666666_304747_peg_2084 and SEED_fig_6666666_304747_peg_2721) or (SEED_fig_6666666_304747_peg_2721 and SEED_fig_6666666_304747_peg_2722) or (SEED_fig_6666666_304747_peg_2721 and SEED_fig_6666666_304747_peg_3569)

8. Adenylyl-sulfate kinase, EC 2.7.1.25
   Adenosine 5'-phosphosulfate + ATP => ADP + H+ + 3'-Phosphoadenylyl sulfate  (cytosol)
   Genes: SEED_fig_6666666_304747_peg_1168 or SEED_fig_6666666_304747_peg_3136

9. Phosphoadenylyl-sulfate reductase (thioredoxin), EC 1.8.4.8
   3'-Phosphoadenylyl sulfate + Reduced thioredoxin => 2 H+ + Adenosine 3',5'-bisphosphate + Sulfite + Oxidized thioredoxin  (cytosol)
   Genes: SEED_fig_6666666_304747_peg_1729 or SEED_fig_6666666_304747_peg_2220 or SEED_fig_6666666_304747_peg_2820 or SEED_fig_6666666_304747_peg_3667 or SEED_fig_6666666_304747_peg_478 or SEED_fig_6666666_304747_peg_707 or (SEED_fig_6666666_304747_peg_2220 and SEED_fig_6666666_304747_peg_2820) or (SEED_fig_6666666_304747_peg_2820 and SEED_fig_6666666_304747_peg_478)

10. 3',5'-bisphosphate nucleotidase, EC 3.1.3.7
   H2O + Adenosine 3',5'-bisphosphate => AMP + Phosphate  (cytosol)
   Genes: SEED_fig_6666666_304747_peg_3645

11. Phosphoadenylyl-sulfate reductase (glutaredoxin), EC 1.8.4.8
   Glutaredoxin (reduced) + 3'-Phosphoadenylyl sulfate => Glutaredoxin (oxidized) + 2 H+ + Adenosine 3',5'-bisphosphate + Sulfite  (cytosol)
   Genes: SEED_fig_6666666_304747_peg_186 or SEED_fig_6666666_304747_peg_2149 or SEED_fig_6666666_304747_peg_2439 or SEED_fig_6666666_304747_peg_2820 or (SEED_fig_6666666_304747_peg_186 and SEED_fig_6666666_304747_peg_2820) or (SEED_fig_6666666_304747_peg_2149 and SEED_fig_6666666_304747_peg_2820) or (SEED_fig_6666666_304747_peg_2439 and SEED_fig_6666666_304747_peg_2820)

12. Serine O-acetyltransferase, EC 2.3.1.30
   Acetyl-CoA + L-Serine <=> O-Acetyl-L-serine + CoA  (cytosol)
   Genes: SEED_fig_6666666_304747_peg_3476

13. O-acetyl-L-serine sulfhydrylase, EC 2.5.1.47
   O-Acetyl-L-serine + Thiosulfate => Acetate + S-Sulfo-L-cysteine  (cytosol)
   Genes: SEED_fig_6666666_304747_peg_1765

14. S-sulfo-L-cysteine sulfite lyase
   2 Reduced glutathione + S-Sulfo-L-cysteine => L-Cysteine + Oxidized glutathione + H+ + Sulfite  (cytosol)